Cardiolipin Biosynthesis CL(20:3(11Z,14Z,17Z)/16:0/22:6(4Z,7Z,10Z,13Z,16Z,19Z)/20:5(5Z,8Z,11Z,14Z,17Z)) (SMP0681821)

Organism: Rattus norvegicus
Category: Metabolite Pathway / Metabolic

Summary:
Cardiolipin (CL) is an important component of the inner mitochondrial membrane where it constitutes about 20% of the total lipid composition. It is essential for the optimal function of numerous enzymes that are involved in mitochondrial energy metabolism (Wikipedia). Cardiolipin biosynthesis occurs mainly in the mitochondria, but there also exists an alternative synthesis route for CDP-diacylglycerol that takes place in the endoplasmic reticulum. This second route may supplement this pathway. All membrane-localized enzymes are coloured dark green in the image. First, dihydroxyacetone phosphate (or glycerone phosphate) from glycolysis is used by the cytosolic enzyme glycerol-3-phosphate dehydrogenase [NAD(+)] to synthesize sn-glycerol 3-phosphate. Second, the mitochondrial outer membrane enzyme glycerol-3-phosphate acyltransferase esterifies an acyl-group to the sn-1 position of sn-glycerol 3-phosphate to form 1-acyl-sn-glycerol 3-phosphate (lysophosphatidic acid or LPA). Third, the enzyme 1-acyl-sn-glycerol-3-phosphate acyltransferase converts LPA into phosphatidic acid (PA or 1,2-diacyl-sn-glycerol 3-phosphate) by esterifying an acyl-group to the sn-2 position of the glycerol backbone. PA is then transferred to the inner mitochondrial membrane to continue cardiolipin synthesis. Fourth, magnesium-dependent phosphatidate cytidylyltransferase catalyzes the conversion of PA into CDP-diacylglycerol. Fifth, CDP-diacylglycerol--glycerol-3-phosphate 3-phosphatidyltransferase synthesizes phosphatidylglycerophosphate (PGP). Sixth, phosphatidylglycerophosphatase and protein-tyrosine phosphatase dephosphorylates PGP to form phosphatidylglycerol (PG). Last, cardiolipin synthase catalyzes the synthesis of cardiolipin by transferring a phosphatidyl group from a second CDP-diacylglycerol to PG. It requires a divalent metal cation cofactor.

References:
PMID 15057822, PMID 22673903, PMID 15489334, PMID 15632090